Model Exported from COBRA Toolbox (emilpaulitz/PCM): Glutathione metabolism
Organism: an organism or community that the file does not name
10 reactions and 7 genes.

- NADPH + H+, proton + Glutathione disulfide + 0.28052 prot_G00823 → NADP+ + 2 Glutathione in the chloroplast. glutathione:NADP+ oxidoreductase (EC 1.8.1.7), encoded by ATN13_3G50210. Rhea 11740, 11741; KEGG R00115; MetaNetX MNXR100098.
- Hydrogen peroxide + 2 Glutathione + 0.0106857 prot_Q9SZ54 → 2 H2O, water + Glutathione disulfide in the chloroplast. glutathione:hydrogen-peroxide oxidoreductase (EC 1.11.1.9), encoded by At4g31870. Rhea 16833, 16834; KEGG R00274; MetaNetX MNXR100446. Imported from aragem model, gpr from Uniprot
- H2O, water + Glutathione + 0.447201 prot_standard → Glutamate + Cys-Gly in the chloroplast. glutathione gamma-glutamylaminopeptidase (EC 3.4.19.13), no gene assigned. Rhea 28807, 28808; KEGG R00494; MetaNetX MNXR100136. Evidence and GPR from Uniprot or BRENDA
- Adenosine 5-triphosphate + Glutamate + Cysteine + 2.0498 prot_G01038 → Adenosine 5-diphosphate + Orthophosphate + gamma-L-Glutamyl-L-cysteine in the chloroplast. L-glutamate:L-cysteine gamma-ligase (ADP-forming) (EC 6.3.2.2), encoded by ATN13_4G30100. Rhea 13285, 13286; KEGG R00894; MetaNetX MNXR100074.
- Adenosine 5-triphosphate + Glycine + gamma-L-Glutamyl-L-cysteine + 1.06773 prot_P46416 → Adenosine 5-diphosphate + Orthophosphate + Glutathione + 2 H+, proton in the chloroplast. gamma-L-glutamyl-L-cysteine:glycine ligase (ADP-forming) (EC 6.3.2.3), encoded by At5g27380. Rhea 13557, 13558; KEGG R00497; MetaNetX MNXR100450. Imported from aragem model, gpr from Uniprot
- 2 Glutathione + Dehydroascorbate + 7.93404e-05 prot_Q8LE52 → Ascorbate + Glutathione disulfide in the chloroplast. glutathione:dehydroascorbate oxidoreductase (EC 1.8.5.1), encoded by At5g16710. KEGG R01108; MetaNetX MNXR191861. Imported from aragem model, gpr from Uniprot
- H2O, water + Cys-Gly + 0.143914 prot_Q8RX72 → Glycine + Cysteine in the chloroplast. L-cysteinylglycine dipeptidase (EC 3.4.11.1, 3.4.11.2, 3.4.11.23, 3.4.13.-), encoded by At4g30910. Rhea 28783, 28784; KEGG R00899; MetaNetX MNXR95828. Imported from aragem model, gpr from Uniprot
- H2O, water + Cys-Gly + 0.143954 prot_Q944P7 → Glycine + Cysteine in the chloroplast. L-cysteinylglycine dipeptidase (EC 3.4.11.1, 3.4.11.2, 3.4.11.23, 3.4.13.-), encoded by At4g30920. Rhea 28783, 28784; KEGG R00899; MetaNetX MNXR95828. Imported from aragem model, gpr from Uniprot
- NADP+ + Isocitrate + 0.447201 prot_standard → NADPH + alpha-Ketoglutarate, 2-Oxoglutarate + CO2, carbon dioxide in the chloroplast. Isocitrate:NADP+ oxidoreductase (decarboxylating) (EC 1.1.1.42), no gene assigned. KEGG R00267; MetaNetX MNXR191121.
- NADPH + alpha-Ketoglutarate, 2-Oxoglutarate + CO2, carbon dioxide + 0.447201 prot_standard → NADP+ + Isocitrate in the chloroplast. Isocitrate:NADP+ oxidoreductase (decarboxylating) (reversible) (EC 1.1.1.42), no gene assigned. KEGG R00267; MetaNetX MNXR191121.